Reactions with no subsystem in an organism or community that the file does not name (part 24 of 95)
Subsystem of cochliobolus_maize_leaf_community (niazchebuet/mazie_CH), a genome-scale metabolic model of an organism or community that the file does not name. It holds 2349 reactions and 3344 genes.

776. MR00268[d]
   norspermine + H2O + Oxygen ⇌ Norspermidine + Hydrogen Peroxide + 3-Aminopropanal  (d)
   Genes: pao1 or GRMZM2G149786 or pao1 or GRMZM2G396856 or pao1 or GRMZM2G150248 or pao1 or GRMZM2G355021 or pao1 or GRMZM5G876960 or pao1 or GRMZM2G059958 or pao1 or GRMZM2G035994 or pao1 or GRMZM2G078033 or pao1 or GRMZM2G000052 or pao1 or GRMZM2G019863 or pao1 or GRMZM2G071343 or pao1 or GRMZM2G071217 or pao1 or GRMZM2G153799 or pao1 or GRMZM2G030529 or GRMZM2G149786 or GRMZM2G396856 or GRMZM2G149786 or GRMZM2G150248 or GRMZM2G149786 or GRMZM2G355021 or GRMZM2G149786 or GRMZM5G876960 or GRMZM2G149786 or GRMZM2G059958 or GRMZM2G149786 or GRMZM2G035994 or GRMZM2G149786 or GRMZM2G078033 or GRMZM2G149786 or GRMZM2G000052 or GRMZM2G149786 or GRMZM2G019863 or GRMZM2G149786 or GRMZM2G071343 or GRMZM2G149786 or GRMZM2G071217 or GRMZM2G149786 or GRMZM2G153799 or GRMZM2G149786 or GRMZM2G030529 or GRMZM2G396856 or GRMZM2G150248 or GRMZM2G396856 or GRMZM2G355021 or GRMZM2G396856 or GRMZM5G876960 or GRMZM2G396856 or GRMZM2G059958 or GRMZM2G396856 or GRMZM2G035994 or GRMZM2G396856 or GRMZM2G078033 or GRMZM2G396856 or GRMZM2G000052 or GRMZM2G396856 or GRMZM2G019863 or GRMZM2G396856 or GRMZM2G071343 or GRMZM2G396856 or GRMZM2G071217 or GRMZM2G396856 or GRMZM2G153799 or GRMZM2G396856 or GRMZM2G030529 or GRMZM2G150248 or GRMZM2G355021 or GRMZM2G150248 or GRMZM5G876960 or GRMZM2G150248 or GRMZM2G059958 or GRMZM2G150248 or GRMZM2G035994 or GRMZM2G150248 or GRMZM2G078033 or GRMZM2G150248 or GRMZM2G000052 or GRMZM2G150248 or GRMZM2G019863 or GRMZM2G150248 or GRMZM2G071343 or GRMZM2G150248 or GRMZM2G071217 or GRMZM2G150248 or GRMZM2G153799 or GRMZM2G150248 or GRMZM2G030529 or GRMZM2G355021 or GRMZM5G876960 or GRMZM2G355021 or GRMZM2G059958 or GRMZM2G355021 or GRMZM2G035994 or GRMZM2G355021 or GRMZM2G078033 or GRMZM2G355021 or GRMZM2G000052 or GRMZM2G355021 or GRMZM2G019863 or GRMZM2G355021 or GRMZM2G071343 or GRMZM2G355021 or GRMZM2G071217 or GRMZM2G355021 or GRMZM2G153799 or GRMZM2G355021 or GRMZM2G030529 or GRMZM5G876960 or GRMZM2G059958 or GRMZM5G876960 or GRMZM2G035994 or GRMZM5G876960 or GRMZM2G078033 or GRMZM5G876960 or GRMZM2G000052 or GRMZM5G876960 or GRMZM2G019863 or GRMZM5G876960 or GRMZM2G071343 or GRMZM5G876960 or GRMZM2G071217 or GRMZM5G876960 or GRMZM2G153799 or GRMZM5G876960 or GRMZM2G030529 or GRMZM2G059958 or GRMZM2G035994 or GRMZM2G059958 or GRMZM2G078033 or GRMZM2G059958 or GRMZM2G000052 or GRMZM2G059958 or GRMZM2G019863 or GRMZM2G059958 or GRMZM2G071343 or GRMZM2G059958 or GRMZM2G071217 or GRMZM2G059958 or GRMZM2G153799 or GRMZM2G059958 or GRMZM2G030529 or GRMZM2G035994 or GRMZM2G078033 or GRMZM2G035994 or GRMZM2G000052 or GRMZM2G035994 or GRMZM2G019863 or GRMZM2G035994 or GRMZM2G071343 or GRMZM2G035994 or GRMZM2G071217 or GRMZM2G035994 or GRMZM2G153799 or GRMZM2G035994 or GRMZM2G030529 or GRMZM2G078033 or GRMZM2G000052 or GRMZM2G078033 or GRMZM2G019863 or GRMZM2G078033 or GRMZM2G071343 or GRMZM2G078033 or GRMZM2G071217 or GRMZM2G078033 or GRMZM2G153799 or GRMZM2G078033 or GRMZM2G030529 or GRMZM2G000052 or GRMZM2G019863 or GRMZM2G000052 or GRMZM2G071343 or GRMZM2G000052 or GRMZM2G071217 or GRMZM2G000052 or GRMZM2G153799 or GRMZM2G000052 or GRMZM2G030529 or GRMZM2G019863 or GRMZM2G071343 or GRMZM2G019863 or GRMZM2G071217 or GRMZM2G019863 or GRMZM2G153799 or GRMZM2G019863 or GRMZM2G030529 or GRMZM2G071343 or GRMZM2G071217 or GRMZM2G071343 or GRMZM2G153799 or GRMZM2G071343 or GRMZM2G030529 or GRMZM2G071217 or GRMZM2G153799 or GRMZM2G071217 or GRMZM2G030529 or GRMZM2G153799 or GRMZM2G030529

777. MR00298[d]
   Norspermidine + 2,3-dihydroxybenzoate-VibB ⇌ norspermidine-2,3-dihydroxybenzoate + H2O + Vibb  (d)

778. MR00300[d]
   dihydroxyphenyl-5-methyloxazoline-VibF + norspermidine-2,3-dihydroxybenzoate ⇌ dihydroxyphenyl-5-methyloxazoline-norspermidine-2,3-dihydroxybenzoate + Vibf  (d)

779. MR00301[d]
   dihydroxyphenyl-5-methyloxazoline-VibF + dihydroxyphenyl-5-methyloxazoline-norspermidine-2,3-dihydroxybenzoate ⇌ Vibriobactin + Vibf  (d)

780. MR00297[d]
   Vibf + 2,3-dihydroxybenzoate-VibB + L-Threonine ⇌ Vibb + dihydroxyphenyl-5-methyloxazoline-VibF + 2 H2O  (d)

781. MR00299[d]
   (2,3-Dihydroxybenzoyl)Adenylate + Vibb ⇌ AMP + 2,3-dihydroxybenzoate-VibB  (d)

782. MR00209[p]
   Ox-Glutaredoxins + 2 Glutathione → Red-Glutaredoxins + Glutathione Disulfide  (compartment p)

783. MR00209[q]
   Ox-Glutaredoxins + 2 Glutathione → Red-Glutaredoxins + Glutathione Disulfide  (q)

784. MR00212[c]
   Phosphoserines + H2O ⇌ Serines + Orthophosphate  (cytosol)
   Genes: GRMZM2G165383

785. MR00212[d]
   Phosphoserines + H2O ⇌ Serines + Orthophosphate  (d)
   Genes: GRMZM2G165383

786. MR00214[c]
   Purine-Ribonucleosides + H2O ⇌ Purine-Bases + D-Ribose  (cytosol)
   Genes: GRMZM2G085960 or GRMZM2G104999 or GRMZM2G085960 or GRMZM2G015344 or GRMZM2G104999 or GRMZM2G015344

787. D-ribose aldose-ketose-isomerase
   D-Ribose → D-Ribulose  (cytosol)

788. MR00214[d]
   Purine-Ribonucleosides + H2O ⇌ Purine-Bases + D-Ribose  (d)
   Genes: GRMZM2G085960 or GRMZM2G104999 or GRMZM2G085960 or GRMZM2G015344 or GRMZM2G104999 or GRMZM2G015344

789. D-ribose aldose-ketose-isomerase
   D-Ribose → D-Ribulose  (d)

790. MR00216[m]
   Lipoamide + Pyruvate + H+ → CO2 + S-Acetyldihydrolipoamide  (mitochondrion)
   Genes: GRMZM2G027627 or GRMZM2G128121 or GRMZM2G027627 or GRMZM2G147834 or GRMZM2G027627 or GRMZM2G140150 or GRMZM2G027627 or GRMZM2G088565 or GRMZM2G027627 or GRMZM2G033894 or GRMZM2G027627 or GRMZM2G097226 or GRMZM2G027627 or GRMZM2G361693 or GRMZM2G027627 or pdh2 or GRMZM2G027627 or GRMZM2G127546 or GRMZM2G128121 or GRMZM2G147834 or GRMZM2G128121 or GRMZM2G140150 or GRMZM2G128121 or GRMZM2G088565 or GRMZM2G128121 or GRMZM2G033894 or GRMZM2G128121 or GRMZM2G097226 or GRMZM2G128121 or GRMZM2G361693 or GRMZM2G128121 or pdh2 or GRMZM2G128121 or GRMZM2G127546 or GRMZM2G147834 or GRMZM2G140150 or GRMZM2G147834 or GRMZM2G088565 or GRMZM2G147834 or GRMZM2G033894 or GRMZM2G147834 or GRMZM2G097226 or GRMZM2G147834 or GRMZM2G361693 or GRMZM2G147834 or pdh2 or GRMZM2G147834 or GRMZM2G127546 or GRMZM2G140150 or GRMZM2G088565 or GRMZM2G140150 or GRMZM2G033894 or GRMZM2G140150 or GRMZM2G097226 or GRMZM2G140150 or GRMZM2G361693 or GRMZM2G140150 or pdh2 or GRMZM2G140150 or GRMZM2G127546 or GRMZM2G088565 or GRMZM2G033894 or GRMZM2G088565 or GRMZM2G097226 or GRMZM2G088565 or GRMZM2G361693 or GRMZM2G088565 or pdh2 or GRMZM2G088565 or GRMZM2G127546 or GRMZM2G033894 or GRMZM2G097226 or GRMZM2G033894 or GRMZM2G361693 or GRMZM2G033894 or pdh2 or GRMZM2G033894 or GRMZM2G127546 or GRMZM2G097226 or GRMZM2G361693 or GRMZM2G097226 or pdh2 or GRMZM2G097226 or GRMZM2G127546 or GRMZM2G361693 or pdh2 or GRMZM2G361693 or GRMZM2G127546 or pdh2 or GRMZM2G127546

791. MR00137[m]
   S-Acetyldihydrolipoamide + CoA → Dihydrolipoamide + Acetyl-CoA  (mitochondrion)
   Genes: GRMZM2G036534 or GRMZM2G121200 or GRMZM2G036534 or GRMZM2G015132 or GRMZM2G036534 or GRMZM2G117786 or GRMZM2G036534 or GRMZM2G161969 or GRMZM2G036534 or GRMZM2G165176 or GRMZM2G036534 or GRMZM2G058702 or GRMZM2G036534 or GRMZM2G082664 or GRMZM2G121200 or GRMZM2G015132 or GRMZM2G121200 or GRMZM2G117786 or GRMZM2G121200 or GRMZM2G161969 or GRMZM2G121200 or GRMZM2G165176 or GRMZM2G121200 or GRMZM2G058702 or GRMZM2G121200 or GRMZM2G082664 or GRMZM2G015132 or GRMZM2G117786 or GRMZM2G015132 or GRMZM2G161969 or GRMZM2G015132 or GRMZM2G165176 or GRMZM2G015132 or GRMZM2G058702 or GRMZM2G015132 or GRMZM2G082664 or GRMZM2G117786 or GRMZM2G161969 or GRMZM2G117786 or GRMZM2G165176 or GRMZM2G117786 or GRMZM2G058702 or GRMZM2G117786 or GRMZM2G082664 or GRMZM2G161969 or GRMZM2G165176 or GRMZM2G161969 or GRMZM2G058702 or GRMZM2G161969 or GRMZM2G082664 or GRMZM2G165176 or GRMZM2G058702 or GRMZM2G165176 or GRMZM2G082664 or GRMZM2G058702 or GRMZM2G082664

792. MR00216[n]
   Lipoamide + Pyruvate + H+ → CO2 + S-Acetyldihydrolipoamide  (nucleus)
   Genes: GRMZM2G027627 or GRMZM2G128121 or GRMZM2G027627 or GRMZM2G147834 or GRMZM2G027627 or GRMZM2G140150 or GRMZM2G027627 or GRMZM2G088565 or GRMZM2G027627 or GRMZM2G033894 or GRMZM2G027627 or GRMZM2G097226 or GRMZM2G027627 or GRMZM2G361693 or GRMZM2G027627 or pdh2 or GRMZM2G027627 or GRMZM2G127546 or GRMZM2G128121 or GRMZM2G147834 or GRMZM2G128121 or GRMZM2G140150 or GRMZM2G128121 or GRMZM2G088565 or GRMZM2G128121 or GRMZM2G033894 or GRMZM2G128121 or GRMZM2G097226 or GRMZM2G128121 or GRMZM2G361693 or GRMZM2G128121 or pdh2 or GRMZM2G128121 or GRMZM2G127546 or GRMZM2G147834 or GRMZM2G140150 or GRMZM2G147834 or GRMZM2G088565 or GRMZM2G147834 or GRMZM2G033894 or GRMZM2G147834 or GRMZM2G097226 or GRMZM2G147834 or GRMZM2G361693 or GRMZM2G147834 or pdh2 or GRMZM2G147834 or GRMZM2G127546 or GRMZM2G140150 or GRMZM2G088565 or GRMZM2G140150 or GRMZM2G033894 or GRMZM2G140150 or GRMZM2G097226 or GRMZM2G140150 or GRMZM2G361693 or GRMZM2G140150 or pdh2 or GRMZM2G140150 or GRMZM2G127546 or GRMZM2G088565 or GRMZM2G033894 or GRMZM2G088565 or GRMZM2G097226 or GRMZM2G088565 or GRMZM2G361693 or GRMZM2G088565 or pdh2 or GRMZM2G088565 or GRMZM2G127546 or GRMZM2G033894 or GRMZM2G097226 or GRMZM2G033894 or GRMZM2G361693 or GRMZM2G033894 or pdh2 or GRMZM2G033894 or GRMZM2G127546 or GRMZM2G097226 or GRMZM2G361693 or GRMZM2G097226 or pdh2 or GRMZM2G097226 or GRMZM2G127546 or GRMZM2G361693 or pdh2 or GRMZM2G361693 or GRMZM2G127546 or pdh2 or GRMZM2G127546

793. MR00137[n]
   S-Acetyldihydrolipoamide + CoA → Dihydrolipoamide + Acetyl-CoA  (nucleus)
   Genes: GRMZM2G036534 or GRMZM2G121200 or GRMZM2G036534 or GRMZM2G015132 or GRMZM2G036534 or GRMZM2G117786 or GRMZM2G036534 or GRMZM2G161969 or GRMZM2G036534 or GRMZM2G165176 or GRMZM2G036534 or GRMZM2G058702 or GRMZM2G036534 or GRMZM2G082664 or GRMZM2G121200 or GRMZM2G015132 or GRMZM2G121200 or GRMZM2G117786 or GRMZM2G121200 or GRMZM2G161969 or GRMZM2G121200 or GRMZM2G165176 or GRMZM2G121200 or GRMZM2G058702 or GRMZM2G121200 or GRMZM2G082664 or GRMZM2G015132 or GRMZM2G117786 or GRMZM2G015132 or GRMZM2G161969 or GRMZM2G015132 or GRMZM2G165176 or GRMZM2G015132 or GRMZM2G058702 or GRMZM2G015132 or GRMZM2G082664 or GRMZM2G117786 or GRMZM2G161969 or GRMZM2G117786 or GRMZM2G165176 or GRMZM2G117786 or GRMZM2G058702 or GRMZM2G117786 or GRMZM2G082664 or GRMZM2G161969 or GRMZM2G165176 or GRMZM2G161969 or GRMZM2G058702 or GRMZM2G161969 or GRMZM2G082664 or GRMZM2G165176 or GRMZM2G058702 or GRMZM2G165176 or GRMZM2G082664 or GRMZM2G058702 or GRMZM2G082664

794. MR00217[c]
   Queuine + Guanine34-In-tRNA-With-Gun-Anticodon ⇌ Guanine + tRNA-Containing-Queuine  (cytosol)
   Genes: GRMZM2G009091 or GRMZM2G352248

795. MR00723[c]
   7-Aminomethyl-7-Carbaguanine + Guanine34-In-tRNA-With-Gun-Anticodon ⇌ tRNA-With-7-Aminomethyl-7-Deazaguanine + Guanine  (cytosol)
   Genes: GRMZM2G009091 or GRMZM2G352248

796. tRNA-guanine queuine tRNA-ribosyltransferase
   Queuine + tRNA Guanine ⇌ tRNA Queuine + Guanine  (cytosol)
   Genes: GRMZM2G009091

797. MR00217[d]
   Queuine + Guanine34-In-tRNA-With-Gun-Anticodon ⇌ Guanine + tRNA-Containing-Queuine  (d)
   Genes: GRMZM2G009091 or GRMZM2G352248

798. MR00723[d]
   7-Aminomethyl-7-Carbaguanine + Guanine34-In-tRNA-With-Gun-Anticodon ⇌ tRNA-With-7-Aminomethyl-7-Deazaguanine + Guanine  (d)
   Genes: GRMZM2G009091 or GRMZM2G352248

799. tRNA-guanine queuine tRNA-ribosyltransferase
   Queuine + tRNA Guanine ⇌ tRNA Queuine + Guanine  (d)
   Genes: GRMZM2G009091

800. MR00219[m]
   1-Octanal + H2O + NAD ⇌ Octanoic Acid + 2 H+ + NADH  (mitochondrion)
   Genes: rf2 or aldh2

801. MR00219[n]
   1-Octanal + H2O + NAD ⇌ Octanoic Acid + 2 H+ + NADH  (nucleus)
   Genes: rf2 or aldh2

802. MR00220[c]
   Octanoic Acid + ATP + CoA ⇌ Octanoyl-CoA + Diphosphate + AMP  (cytosol)
   Genes: GRMZM2G059381 or GRMZM2G104847 or GRMZM2G059381 or GRMZM2G145179 or GRMZM2G059381 or GRMZM2G014651 or GRMZM2G059381 or GRMZM2G079236 or GRMZM2G104847 or GRMZM2G145179 or GRMZM2G104847 or GRMZM2G014651 or GRMZM2G104847 or GRMZM2G079236 or GRMZM2G145179 or GRMZM2G014651 or GRMZM2G145179 or GRMZM2G079236 or GRMZM2G014651 or GRMZM2G079236

803. MR00220[d]
   Octanoic Acid + ATP + CoA ⇌ Octanoyl-CoA + Diphosphate + AMP  (d)
   Genes: GRMZM2G059381 or GRMZM2G104847 or GRMZM2G059381 or GRMZM2G145179 or GRMZM2G059381 or GRMZM2G014651 or GRMZM2G059381 or GRMZM2G079236 or GRMZM2G104847 or GRMZM2G145179 or GRMZM2G104847 or GRMZM2G014651 or GRMZM2G104847 or GRMZM2G079236 or GRMZM2G145179 or GRMZM2G014651 or GRMZM2G145179 or GRMZM2G079236 or GRMZM2G014651 or GRMZM2G079236

804. MR00226[p]
   Glucan(N) → Glucan(X) + Glucan(Y)  (compartment p)

805. MR00226[q]
   Glucan(N) → Glucan(X) + Glucan(Y)  (q)

806. MR00227[p]
   Glucan(N) → Glucan(N-2) + Maltose  (compartment p)

807. MR00227[q]
   Glucan(N) → Glucan(N-2) + Maltose  (q)

808. MR00116[q]
   Maltose + Maltotriose → Alpha-Glucose + Maltotetraose  (q)
   Genes: GRMZM2G013811 or GRMZM2G136803

809. MR00447[q]
   Linamarin + H2O ⇌ 2-Hydroxy-2-Methylpropanenitrile + Alpha-Glucose  (q)
   Genes: glu1 or GRMZM2G031628 or glu1 or GRMZM2G031660 or glu1 or GRMZM2G112704 or glu1 or GRMZM2G069024 or glu1 or GRMZM2G118003 or glu1 or AC217401.3_FGP002 or GRMZM2G031628 or GRMZM2G031660 or GRMZM2G031628 or GRMZM2G112704 or GRMZM2G031628 or GRMZM2G069024 or GRMZM2G031628 or GRMZM2G118003 or GRMZM2G031628 or AC217401.3_FGP002 or GRMZM2G031660 or GRMZM2G112704 or GRMZM2G031660 or GRMZM2G069024 or GRMZM2G031660 or GRMZM2G118003 or GRMZM2G031660 or AC217401.3_FGP002 or GRMZM2G112704 or GRMZM2G069024 or GRMZM2G112704 or GRMZM2G118003 or GRMZM2G112704 or AC217401.3_FGP002 or GRMZM2G069024 or GRMZM2G118003 or GRMZM2G069024 or AC217401.3_FGP002 or GRMZM2G118003 or AC217401.3_FGP002

810. MR00700[q]
   Lotaustralin + H2O ⇌ (2R)-2-Hydroxy-2-Methylbutanenitrile + Alpha-Glucose  (q)
   Genes: glu1 or GRMZM2G031628 or glu1 or GRMZM2G031660 or glu1 or GRMZM2G112704 or glu1 or GRMZM2G069024 or glu1 or GRMZM2G118003 or glu1 or AC217401.3_FGP002 or GRMZM2G031628 or GRMZM2G031660 or GRMZM2G031628 or GRMZM2G112704 or GRMZM2G031628 or GRMZM2G069024 or GRMZM2G031628 or GRMZM2G118003 or GRMZM2G031628 or AC217401.3_FGP002 or GRMZM2G031660 or GRMZM2G112704 or GRMZM2G031660 or GRMZM2G069024 or GRMZM2G031660 or GRMZM2G118003 or GRMZM2G031660 or AC217401.3_FGP002 or GRMZM2G112704 or GRMZM2G069024 or GRMZM2G112704 or GRMZM2G118003 or GRMZM2G112704 or AC217401.3_FGP002 or GRMZM2G069024 or GRMZM2G118003 or GRMZM2G069024 or AC217401.3_FGP002 or GRMZM2G118003 or AC217401.3_FGP002

811. MR00230[v]
   1-Kestotriose ⇌ Neokestose  (vacuole)

812. MR00230[w]
   1-Kestotriose ⇌ Neokestose  (compartment w)

813. MR00236[c]
   Glycerol-3P + Acyl-CoA → Triacylglycerol + CoA  (cytosol)

814. MR00237[c]
   UDP-Glucose → Beta-D-Glucan + UDP  (cytosol)

815. MR00237[d]
   UDP-Glucose → Beta-D-Glucan + UDP  (d)

816. MR00238[c]
   S-Adenosyl-L-Methionine → Methane + Adenosyl-Homo-Cys  (cytosol)

817. MR00238[d]
   S-Adenosyl-L-Methionine → Methane + Adenosyl-Homo-Cys  (d)

818. MR00240[x]
   L-Serine + Glyox → Gly + Hydroxypyruvate  (compartment x)

819. MR00247[x]
   Asn + Glyox ⇌ 2-Oxosuccinamate + Gly  (compartment x)

820. MR00248[m]
   Lipoylprotein + 2-Oxoadipate → S-Glutaryldihydrolipoylprotein + CO2  (mitochondrion)

821. MR00249[m]
   CoA + S-Glutaryldihydrolipoylprotein → Glutaryl-CoA + Dihydrolipoylprotein  (mitochondrion)

822. MR00248[n]
   Lipoylprotein + 2-Oxoadipate → S-Glutaryldihydrolipoylprotein + CO2  (nucleus)

823. MR00249[n]
   CoA + S-Glutaryldihydrolipoylprotein → Glutaryl-CoA + Dihydrolipoylprotein  (nucleus)

824. MR00250[q]
   (Glucan)N + Orthophosphate ⇌ D-Glucose 1-Phosphate + (Glucan)N-1  (q)

825. MR00252[c]
   3-Prime-Phosphate-Terminated-RNAs + ATP ⇌ Cyclic-Phosphate-Terminated-RNAs + Diphosphate + AMP  (cytosol)
   Genes: GRMZM2G051626

826. MR00252[d]
   3-Prime-Phosphate-Terminated-RNAs + ATP ⇌ Cyclic-Phosphate-Terminated-RNAs + Diphosphate + AMP  (d)
   Genes: GRMZM2G051626

827. MR00255[c]
   DNA-Directed-RNA-Polymerases + ATP ⇌ Phospho-DNA-Directed-RNA-Polymerases + ADP  (cytosol)
   Genes: cdc2

828. MR00255[d]
   DNA-Directed-RNA-Polymerases + ATP ⇌ Phospho-DNA-Directed-RNA-Polymerases + ADP  (d)
   Genes: cdc2

829. MR00258[d]
   ADP ribose 1''-phosphate + H2O → Adenosine Diphosphate Ribose + Orthophosphate  (d)

830. MR00259[q]
   L-Seryl-Sec-tRNAs + ATP → O-Phospho-L-Seryl-tRNAsecs + ADP  (q)

831. MR00260[q]
   Selenophosphoric Acid + O-Phospho-L-Seryl-tRNAsecs → Charged-Sec-tRNAs + H2O + Diphosphate  (q)

832. MR00261[d]
   3'-Phosphoadenylyl Sulfate + Quercetin 3,4',7-Trissulfate → quercetin 3, 7, 3', 4'-tetrasulphate + 3-5-ADP + H+  (d)

833. 3'-phosphoadenylyl-sulfate desulfoglucosinolate sulfotransferase
   Desulfo-Glucosinolate + 3'-Phosphoadenylyl Sulfate ⇌ Glucosinolate + 3-5-ADP  (d)
   Genes: GRMZM2G054509

834. MR00262[d]
   Quercetin 3,3',7-Trissulfate + 3'-Phosphoadenylyl Sulfate → H+ + quercetin 3, 7, 3', 4'-tetrasulphate + 3-5-ADP  (d)

835. MR00264[d]
   Very-Long-Chain-Fatty-Acyl-CoA + H+ + NADPH → Very-Long-Chain-Aldehydes + CoA + NADP  (d)

836. MR00266[d]
   Very-Long-Chain-Aldehydes → Alkanes + Carbon-Monoxide  (d)
   Genes: GRMZM2G029912 or gl1 or GRMZM2G029912 or GRMZM2G066578 or GRMZM2G029912 or GRMZM2G083526 or GRMZM2G029912 or GRMZM2G075255 or gl1 or GRMZM2G066578 or gl1 or GRMZM2G083526 or gl1 or GRMZM2G075255 or GRMZM2G066578 or GRMZM2G083526 or GRMZM2G066578 or GRMZM2G075255 or GRMZM2G083526 or GRMZM2G075255

837. MR00923[d]
   Alkanes → Secondary-Alcohols  (d)

838. MR00924[d]
   Secondary-Alcohols → Long-Chain-Ketone  (d)

839. MR00269[c]
   H2O + Oxygen + N1-Acetylspermine ⇌ 1,3-Diaminopropane + N-(3-acetamidopropyl)-4-aminobutanal + Hydrogen Peroxide  (cytosol)
   Genes: pao1 or GRMZM2G149786 or pao1 or GRMZM2G396856 or pao1 or GRMZM2G355021 or pao1 or GRMZM5G876960 or pao1 or GRMZM2G059958 or pao1 or GRMZM2G035994 or pao1 or GRMZM2G000052 or pao1 or GRMZM2G019863 or pao1 or GRMZM2G030529 or GRMZM2G149786 or GRMZM2G396856 or GRMZM2G149786 or GRMZM2G355021 or GRMZM2G149786 or GRMZM5G876960 or GRMZM2G149786 or GRMZM2G059958 or GRMZM2G149786 or GRMZM2G035994 or GRMZM2G149786 or GRMZM2G000052 or GRMZM2G149786 or GRMZM2G019863 or GRMZM2G149786 or GRMZM2G030529 or GRMZM2G396856 or GRMZM2G355021 or GRMZM2G396856 or GRMZM5G876960 or GRMZM2G396856 or GRMZM2G059958 or GRMZM2G396856 or GRMZM2G035994 or GRMZM2G396856 or GRMZM2G000052 or GRMZM2G396856 or GRMZM2G019863 or GRMZM2G396856 or GRMZM2G030529 or GRMZM2G355021 or GRMZM5G876960 or GRMZM2G355021 or GRMZM2G059958 or GRMZM2G355021 or GRMZM2G035994 or GRMZM2G355021 or GRMZM2G000052 or GRMZM2G355021 or GRMZM2G019863 or GRMZM2G355021 or GRMZM2G030529 or GRMZM5G876960 or GRMZM2G059958 or GRMZM5G876960 or GRMZM2G035994 or GRMZM5G876960 or GRMZM2G000052 or GRMZM5G876960 or GRMZM2G019863 or GRMZM5G876960 or GRMZM2G030529 or GRMZM2G059958 or GRMZM2G035994 or GRMZM2G059958 or GRMZM2G000052 or GRMZM2G059958 or GRMZM2G019863 or GRMZM2G059958 or GRMZM2G030529 or GRMZM2G035994 or GRMZM2G000052 or GRMZM2G035994 or GRMZM2G019863 or GRMZM2G035994 or GRMZM2G030529 or GRMZM2G000052 or GRMZM2G019863 or GRMZM2G000052 or GRMZM2G030529 or GRMZM2G019863 or GRMZM2G030529

840. N8-acetylspermidine oxygen oxidoreductase (propane-1,3-diamine-forming)
   N8-Acetylspermidine + H2O + Oxygen ⇌ N4-Acetylaminobutanal + Hydrogen Peroxide + 1,3-Diaminopropane  (cytosol)
   Genes: pao1

841. MR00270[c]
   Deoxymyxol + H2O ⇌ Myxol + 2 H+  (cytosol)

842. MR00270[d]
   Deoxymyxol + H2O ⇌ Myxol + 2 H+  (d)

843. MR00273[c]
   Trans-D3-Cis-D7-Tetradecenoyl-Acps + H+ + NADPH ⇌ Cis-Delta7-Tetradecenoyl-Acps + NADP  (cytosol)
   Genes: GRMZM2G079256 or GRMZM2G070422 or GRMZM2G079256 or GRMZM2G125052 or GRMZM2G070422 or GRMZM2G125052

844. MR00273[d]
   Trans-D3-Cis-D7-Tetradecenoyl-Acps + H+ + NADPH ⇌ Cis-Delta7-Tetradecenoyl-Acps + NADP  (d)
   Genes: GRMZM2G079256 or GRMZM2G070422 or GRMZM2G079256 or GRMZM2G125052 or GRMZM2G070422 or GRMZM2G125052

845. MR00276[c]
   Trans-D3-Cis-D9-Hexadecenoyl-Acps + H+ + NADPH ⇌ Palmitoleoyl-Acps + NADP  (cytosol)
   Genes: GRMZM2G079256 or GRMZM2G070422 or GRMZM2G079256 or GRMZM2G125052 or GRMZM2G070422 or GRMZM2G125052

846. MR00665[c]
   H2O + Palmitoleoyl-Acps → (9Z)-Hexadecenoic Acid + Acp  (cytosol)
   Genes: GRMZM2G464176 or GRMZM5G829544 or GRMZM2G464176 or GRMZM2G406603 or GRMZM2G464176 or GRMZM2G143955 or GRMZM2G464176 or GRMZM2G007489 or GRMZM2G464176 or GRMZM2G079308 or GRMZM2G464176 or GRMZM2G497438 or GRMZM2G464176 or GRMZM2G102878 or GRMZM2G464176 or GRMZM2G140298 or GRMZM5G829544 or GRMZM2G406603 or GRMZM5G829544 or GRMZM2G143955 or GRMZM5G829544 or GRMZM2G007489 or GRMZM5G829544 or GRMZM2G079308 or GRMZM5G829544 or GRMZM2G497438 or GRMZM5G829544 or GRMZM2G102878 or GRMZM5G829544 or GRMZM2G140298 or GRMZM2G406603 or GRMZM2G143955 or GRMZM2G406603 or GRMZM2G007489 or GRMZM2G406603 or GRMZM2G079308 or GRMZM2G406603 or GRMZM2G497438 or GRMZM2G406603 or GRMZM2G102878 or GRMZM2G406603 or GRMZM2G140298 or GRMZM2G143955 or GRMZM2G007489 or GRMZM2G143955 or GRMZM2G079308 or GRMZM2G143955 or GRMZM2G497438 or GRMZM2G143955 or GRMZM2G102878 or GRMZM2G143955 or GRMZM2G140298 or GRMZM2G007489 or GRMZM2G079308 or GRMZM2G007489 or GRMZM2G497438 or GRMZM2G007489 or GRMZM2G102878 or GRMZM2G007489 or GRMZM2G140298 or GRMZM2G079308 or GRMZM2G497438 or GRMZM2G079308 or GRMZM2G102878 or GRMZM2G079308 or GRMZM2G140298 or GRMZM2G497438 or GRMZM2G102878 or GRMZM2G497438 or GRMZM2G140298 or GRMZM2G102878 or GRMZM2G140298

847. MR00278[x]
   Oxygen + Opc8-CoA → Hydrogen Peroxide + Trans-2-Enoyl-Opc8-CoA  (compartment x)
   Genes: GRMZM5G864319 or GRMZM2G052389 or GRMZM5G864319 or GRMZM2G002959 or GRMZM5G864319 or GRMZM2G099666 or GRMZM5G864319 or GRMZM2G419782 or GRMZM5G864319 or GRMZM5G862219 or GRMZM5G864319 or GRMZM2G014136 or GRMZM5G864319 or GRMZM5G820287 or GRMZM5G864319 or GRMZM2G445791 or GRMZM2G052389 or GRMZM2G002959 or GRMZM2G052389 or GRMZM2G099666 or GRMZM2G052389 or GRMZM2G419782 or GRMZM2G052389 or GRMZM5G862219 or GRMZM2G052389 or GRMZM2G014136 or GRMZM2G052389 or GRMZM5G820287 or GRMZM2G052389 or GRMZM2G445791 or GRMZM2G002959 or GRMZM2G099666 or GRMZM2G002959 or GRMZM2G419782 or GRMZM2G002959 or GRMZM5G862219 or GRMZM2G002959 or GRMZM2G014136 or GRMZM2G002959 or GRMZM5G820287 or GRMZM2G002959 or GRMZM2G445791 or GRMZM2G099666 or GRMZM2G419782 or GRMZM2G099666 or GRMZM5G862219 or GRMZM2G099666 or GRMZM2G014136 or GRMZM2G099666 or GRMZM5G820287 or GRMZM2G099666 or GRMZM2G445791 or GRMZM2G419782 or GRMZM5G862219 or GRMZM2G419782 or GRMZM2G014136 or GRMZM2G419782 or GRMZM5G820287 or GRMZM2G419782 or GRMZM2G445791 or GRMZM5G862219 or GRMZM2G014136 or GRMZM5G862219 or GRMZM5G820287 or GRMZM5G862219 or GRMZM2G445791 or GRMZM2G014136 or GRMZM5G820287 or GRMZM2G014136 or GRMZM2G445791 or GRMZM5G820287 or GRMZM2G445791

848. MR00279[x]
   Opc6-CoA + Oxygen → Trans-2-Enoyl-Opc6-CoA + Hydrogen Peroxide  (compartment x)
   Genes: GRMZM5G864319 or GRMZM2G052389 or GRMZM5G864319 or GRMZM2G002959 or GRMZM5G864319 or GRMZM2G099666 or GRMZM5G864319 or GRMZM2G419782 or GRMZM5G864319 or GRMZM5G862219 or GRMZM5G864319 or GRMZM2G014136 or GRMZM5G864319 or GRMZM5G820287 or GRMZM5G864319 or GRMZM2G445791 or GRMZM2G052389 or GRMZM2G002959 or GRMZM2G052389 or GRMZM2G099666 or GRMZM2G052389 or GRMZM2G419782 or GRMZM2G052389 or GRMZM5G862219 or GRMZM2G052389 or GRMZM2G014136 or GRMZM2G052389 or GRMZM5G820287 or GRMZM2G052389 or GRMZM2G445791 or GRMZM2G002959 or GRMZM2G099666 or GRMZM2G002959 or GRMZM2G419782 or GRMZM2G002959 or GRMZM5G862219 or GRMZM2G002959 or GRMZM2G014136 or GRMZM2G002959 or GRMZM5G820287 or GRMZM2G002959 or GRMZM2G445791 or GRMZM2G099666 or GRMZM2G419782 or GRMZM2G099666 or GRMZM5G862219 or GRMZM2G099666 or GRMZM2G014136 or GRMZM2G099666 or GRMZM5G820287 or GRMZM2G099666 or GRMZM2G445791 or GRMZM2G419782 or GRMZM5G862219 or GRMZM2G419782 or GRMZM2G014136 or GRMZM2G419782 or GRMZM5G820287 or GRMZM2G419782 or GRMZM2G445791 or GRMZM5G862219 or GRMZM2G014136 or GRMZM5G862219 or GRMZM5G820287 or GRMZM5G862219 or GRMZM2G445791 or GRMZM2G014136 or GRMZM5G820287 or GRMZM2G014136 or GRMZM2G445791 or GRMZM5G820287 or GRMZM2G445791

849. MR00280[x]
   Opc4-CoA + Oxygen → Trans-2-Enoyl-Opc4-CoA + Hydrogen Peroxide  (compartment x)
   Genes: GRMZM5G864319 or GRMZM2G052389 or GRMZM5G864319 or GRMZM2G002959 or GRMZM5G864319 or GRMZM2G099666 or GRMZM5G864319 or GRMZM2G419782 or GRMZM5G864319 or GRMZM5G862219 or GRMZM5G864319 or GRMZM2G014136 or GRMZM5G864319 or GRMZM5G820287 or GRMZM5G864319 or GRMZM2G445791 or GRMZM2G052389 or GRMZM2G002959 or GRMZM2G052389 or GRMZM2G099666 or GRMZM2G052389 or GRMZM2G419782 or GRMZM2G052389 or GRMZM5G862219 or GRMZM2G052389 or GRMZM2G014136 or GRMZM2G052389 or GRMZM5G820287 or GRMZM2G052389 or GRMZM2G445791 or GRMZM2G002959 or GRMZM2G099666 or GRMZM2G002959 or GRMZM2G419782 or GRMZM2G002959 or GRMZM5G862219 or GRMZM2G002959 or GRMZM2G014136 or GRMZM2G002959 or GRMZM5G820287 or GRMZM2G002959 or GRMZM2G445791 or GRMZM2G099666 or GRMZM2G419782 or GRMZM2G099666 or GRMZM5G862219 or GRMZM2G099666 or GRMZM2G014136 or GRMZM2G099666 or GRMZM5G820287 or GRMZM2G099666 or GRMZM2G445791 or GRMZM2G419782 or GRMZM5G862219 or GRMZM2G419782 or GRMZM2G014136 or GRMZM2G419782 or GRMZM5G820287 or GRMZM2G419782 or GRMZM2G445791 or GRMZM5G862219 or GRMZM2G014136 or GRMZM5G862219 or GRMZM5G820287 or GRMZM5G862219 or GRMZM2G445791 or GRMZM2G014136 or GRMZM5G820287 or GRMZM2G014136 or GRMZM2G445791 or GRMZM5G820287 or GRMZM2G445791

850. MR00283[c]
   Methyl-Jasmonates + H2O ⇌ Methanol + Jasmonic-Acids  (cytosol)
   Genes: GRMZM2G046558 or GRMZM2G085402 or GRMZM2G046558 or GRMZM2G174315 or GRMZM2G046558 or GRMZM2G039792 or GRMZM2G046558 or GRMZM2G100716 or GRMZM2G046558 or GRMZM2G085939 or GRMZM2G046558 or GRMZM2G086702 or GRMZM2G046558 or GRMZM2G047613 or GRMZM2G046558 or GRMZM2G461666 or GRMZM2G046558 or GRMZM2G440003 or GRMZM2G046558 or GRMZM2G060760 or GRMZM2G046558 or GRMZM2G060732 or GRMZM2G046558 or GRMZM2G428987 or GRMZM2G046558 or GRMZM2G126367 or GRMZM2G046558 or GRMZM2G126371 or GRMZM2G046558 or GRMZM2G429101 or GRMZM2G046558 or GRMZM2G022934 or GRMZM2G046558 or GRMZM2G051491 or GRMZM2G085402 or GRMZM2G174315 or GRMZM2G085402 or GRMZM2G039792 or GRMZM2G085402 or GRMZM2G100716 or GRMZM2G085402 or GRMZM2G085939 or GRMZM2G085402 or GRMZM2G086702 or GRMZM2G085402 or GRMZM2G047613 or GRMZM2G085402 or GRMZM2G461666 or GRMZM2G085402 or GRMZM2G440003 or GRMZM2G085402 or GRMZM2G060760 or GRMZM2G085402 or GRMZM2G060732 or GRMZM2G085402 or GRMZM2G428987 or GRMZM2G085402 or GRMZM2G126367 or GRMZM2G085402 or GRMZM2G126371 or GRMZM2G085402 or GRMZM2G429101 or GRMZM2G085402 or GRMZM2G022934 or GRMZM2G085402 or GRMZM2G051491 or GRMZM2G174315 or GRMZM2G039792 or GRMZM2G174315 or GRMZM2G100716 or GRMZM2G174315 or GRMZM2G085939 or GRMZM2G174315 or GRMZM2G086702 or GRMZM2G174315 or GRMZM2G047613 or GRMZM2G174315 or GRMZM2G461666 or GRMZM2G174315 or GRMZM2G440003 or GRMZM2G174315 or GRMZM2G060760 or GRMZM2G174315 or GRMZM2G060732 or GRMZM2G174315 or GRMZM2G428987 or GRMZM2G174315 or GRMZM2G126367 or GRMZM2G174315 or GRMZM2G126371 or GRMZM2G174315 or GRMZM2G429101 or GRMZM2G174315 or GRMZM2G022934 or GRMZM2G174315 or GRMZM2G051491 or GRMZM2G039792 or GRMZM2G100716 or GRMZM2G039792 or GRMZM2G085939 or GRMZM2G039792 or GRMZM2G086702 or GRMZM2G039792 or GRMZM2G047613 or GRMZM2G039792 or GRMZM2G461666 or GRMZM2G039792 or GRMZM2G440003 or GRMZM2G039792 or GRMZM2G060760 or GRMZM2G039792 or GRMZM2G060732 or GRMZM2G039792 or GRMZM2G428987 or GRMZM2G039792 or GRMZM2G126367 or GRMZM2G039792 or GRMZM2G126371 or GRMZM2G039792 or GRMZM2G429101 or GRMZM2G039792 or GRMZM2G022934 or GRMZM2G039792 or GRMZM2G051491 or GRMZM2G100716 or GRMZM2G085939 or GRMZM2G100716 or GRMZM2G086702 or GRMZM2G100716 or GRMZM2G047613 or GRMZM2G100716 or GRMZM2G461666 or GRMZM2G100716 or GRMZM2G440003 or GRMZM2G100716 or GRMZM2G060760 or GRMZM2G100716 or GRMZM2G060732 or GRMZM2G100716 or GRMZM2G428987 or GRMZM2G100716 or GRMZM2G126367 or GRMZM2G100716 or GRMZM2G126371 or GRMZM2G100716 or GRMZM2G429101 or GRMZM2G100716 or GRMZM2G022934 or GRMZM2G100716 or GRMZM2G051491 or GRMZM2G085939 or GRMZM2G086702 or GRMZM2G085939 or GRMZM2G047613 or GRMZM2G085939 or GRMZM2G461666 or GRMZM2G085939 or GRMZM2G440003 or GRMZM2G085939 or GRMZM2G060760 or GRMZM2G085939 or GRMZM2G060732 or GRMZM2G085939 or GRMZM2G428987 or GRMZM2G085939 or GRMZM2G126367 or GRMZM2G085939 or GRMZM2G126371 or GRMZM2G085939 or GRMZM2G429101 or GRMZM2G085939 or GRMZM2G022934 or GRMZM2G085939 or GRMZM2G051491 or GRMZM2G086702 or GRMZM2G047613 or GRMZM2G086702 or GRMZM2G461666 or GRMZM2G086702 or GRMZM2G440003 or GRMZM2G086702 or GRMZM2G060760 or GRMZM2G086702 or GRMZM2G060732 or GRMZM2G086702 or GRMZM2G428987 or GRMZM2G086702 or GRMZM2G126367 or GRMZM2G086702 or GRMZM2G126371 or GRMZM2G086702 or GRMZM2G429101 or GRMZM2G086702 or GRMZM2G022934 or GRMZM2G086702 or GRMZM2G051491 or GRMZM2G047613 or GRMZM2G461666 or GRMZM2G047613 or GRMZM2G440003 or GRMZM2G047613 or GRMZM2G060760 or GRMZM2G047613 or GRMZM2G060732 or GRMZM2G047613 or GRMZM2G428987 or GRMZM2G047613 or GRMZM2G126367 or GRMZM2G047613 or GRMZM2G126371 or GRMZM2G047613 or GRMZM2G429101 or GRMZM2G047613 or GRMZM2G022934 or GRMZM2G047613 or GRMZM2G051491 or GRMZM2G461666 or GRMZM2G440003 or GRMZM2G461666 or GRMZM2G060760 or GRMZM2G461666 or GRMZM2G060732 or GRMZM2G461666 or GRMZM2G428987 or GRMZM2G461666 or GRMZM2G126367 or GRMZM2G461666 or GRMZM2G126371 or GRMZM2G461666 or GRMZM2G429101 or GRMZM2G461666 or GRMZM2G022934 or GRMZM2G461666 or GRMZM2G051491 or GRMZM2G440003 or GRMZM2G060760 or GRMZM2G440003 or GRMZM2G060732 or GRMZM2G440003 or GRMZM2G428987 or GRMZM2G440003 or GRMZM2G126367 or GRMZM2G440003 or GRMZM2G126371 or GRMZM2G440003 or GRMZM2G429101 or GRMZM2G440003 or GRMZM2G022934 or GRMZM2G440003 or GRMZM2G051491 or GRMZM2G060760 or GRMZM2G060732 or GRMZM2G060760 or GRMZM2G428987 or GRMZM2G060760 or GRMZM2G126367 or GRMZM2G060760 or GRMZM2G126371 or GRMZM2G060760 or GRMZM2G429101 or GRMZM2G060760 or GRMZM2G022934 or GRMZM2G060760 or GRMZM2G051491 or GRMZM2G060732 or GRMZM2G428987 or GRMZM2G060732 or GRMZM2G126367 or GRMZM2G060732 or GRMZM2G126371 or GRMZM2G060732 or GRMZM2G429101 or GRMZM2G060732 or GRMZM2G022934 or GRMZM2G060732 or GRMZM2G051491 or GRMZM2G428987 or GRMZM2G126367 or GRMZM2G428987 or GRMZM2G126371 or GRMZM2G428987 or GRMZM2G429101 or GRMZM2G428987 or GRMZM2G022934 or GRMZM2G428987 or GRMZM2G051491 or GRMZM2G126367 or GRMZM2G126371 or GRMZM2G126367 or GRMZM2G429101 or GRMZM2G126367 or GRMZM2G022934 or GRMZM2G126367 or GRMZM2G051491 or GRMZM2G126371 or GRMZM2G429101 or GRMZM2G126371 or GRMZM2G022934 or GRMZM2G126371 or GRMZM2G051491 or GRMZM2G429101 or GRMZM2G022934 or GRMZM2G429101 or GRMZM2G051491 or GRMZM2G022934 or GRMZM2G051491

851. MR00881[c]
   Methyl Salicylate + H2O ⇌ Salicylate + H+ + Methanol  (cytosol)
   Genes: GRMZM2G046558 or GRMZM2G085402 or GRMZM2G046558 or GRMZM2G174315 or GRMZM2G046558 or GRMZM2G039792 or GRMZM2G046558 or GRMZM2G100716 or GRMZM2G046558 or GRMZM2G085939 or GRMZM2G046558 or GRMZM2G086702 or GRMZM2G046558 or GRMZM2G047613 or GRMZM2G046558 or GRMZM2G461666 or GRMZM2G046558 or GRMZM2G440003 or GRMZM2G046558 or GRMZM2G060760 or GRMZM2G046558 or GRMZM2G060732 or GRMZM2G046558 or GRMZM2G428987 or GRMZM2G046558 or GRMZM2G126367 or GRMZM2G046558 or GRMZM2G126371 or GRMZM2G046558 or GRMZM2G429101 or GRMZM2G046558 or GRMZM2G022934 or GRMZM2G046558 or GRMZM2G051491 or GRMZM2G085402 or GRMZM2G174315 or GRMZM2G085402 or GRMZM2G039792 or GRMZM2G085402 or GRMZM2G100716 or GRMZM2G085402 or GRMZM2G085939 or GRMZM2G085402 or GRMZM2G086702 or GRMZM2G085402 or GRMZM2G047613 or GRMZM2G085402 or GRMZM2G461666 or GRMZM2G085402 or GRMZM2G440003 or GRMZM2G085402 or GRMZM2G060760 or GRMZM2G085402 or GRMZM2G060732 or GRMZM2G085402 or GRMZM2G428987 or GRMZM2G085402 or GRMZM2G126367 or GRMZM2G085402 or GRMZM2G126371 or GRMZM2G085402 or GRMZM2G429101 or GRMZM2G085402 or GRMZM2G022934 or GRMZM2G085402 or GRMZM2G051491 or GRMZM2G174315 or GRMZM2G039792 or GRMZM2G174315 or GRMZM2G100716 or GRMZM2G174315 or GRMZM2G085939 or GRMZM2G174315 or GRMZM2G086702 or GRMZM2G174315 or GRMZM2G047613 or GRMZM2G174315 or GRMZM2G461666 or GRMZM2G174315 or GRMZM2G440003 or GRMZM2G174315 or GRMZM2G060760 or GRMZM2G174315 or GRMZM2G060732 or GRMZM2G174315 or GRMZM2G428987 or GRMZM2G174315 or GRMZM2G126367 or GRMZM2G174315 or GRMZM2G126371 or GRMZM2G174315 or GRMZM2G429101 or GRMZM2G174315 or GRMZM2G022934 or GRMZM2G174315 or GRMZM2G051491 or GRMZM2G039792 or GRMZM2G100716 or GRMZM2G039792 or GRMZM2G085939 or GRMZM2G039792 or GRMZM2G086702 or GRMZM2G039792 or GRMZM2G047613 or GRMZM2G039792 or GRMZM2G461666 or GRMZM2G039792 or GRMZM2G440003 or GRMZM2G039792 or GRMZM2G060760 or GRMZM2G039792 or GRMZM2G060732 or GRMZM2G039792 or GRMZM2G428987 or GRMZM2G039792 or GRMZM2G126367 or GRMZM2G039792 or GRMZM2G126371 or GRMZM2G039792 or GRMZM2G429101 or GRMZM2G039792 or GRMZM2G022934 or GRMZM2G039792 or GRMZM2G051491 or GRMZM2G100716 or GRMZM2G085939 or GRMZM2G100716 or GRMZM2G086702 or GRMZM2G100716 or GRMZM2G047613 or GRMZM2G100716 or GRMZM2G461666 or GRMZM2G100716 or GRMZM2G440003 or GRMZM2G100716 or GRMZM2G060760 or GRMZM2G100716 or GRMZM2G060732 or GRMZM2G100716 or GRMZM2G428987 or GRMZM2G100716 or GRMZM2G126367 or GRMZM2G100716 or GRMZM2G126371 or GRMZM2G100716 or GRMZM2G429101 or GRMZM2G100716 or GRMZM2G022934 or GRMZM2G100716 or GRMZM2G051491 or GRMZM2G085939 or GRMZM2G086702 or GRMZM2G085939 or GRMZM2G047613 or GRMZM2G085939 or GRMZM2G461666 or GRMZM2G085939 or GRMZM2G440003 or GRMZM2G085939 or GRMZM2G060760 or GRMZM2G085939 or GRMZM2G060732 or GRMZM2G085939 or GRMZM2G428987 or GRMZM2G085939 or GRMZM2G126367 or GRMZM2G085939 or GRMZM2G126371 or GRMZM2G085939 or GRMZM2G429101 or GRMZM2G085939 or GRMZM2G022934 or GRMZM2G085939 or GRMZM2G051491 or GRMZM2G086702 or GRMZM2G047613 or GRMZM2G086702 or GRMZM2G461666 or GRMZM2G086702 or GRMZM2G440003 or GRMZM2G086702 or GRMZM2G060760 or GRMZM2G086702 or GRMZM2G060732 or GRMZM2G086702 or GRMZM2G428987 or GRMZM2G086702 or GRMZM2G126367 or GRMZM2G086702 or GRMZM2G126371 or GRMZM2G086702 or GRMZM2G429101 or GRMZM2G086702 or GRMZM2G022934 or GRMZM2G086702 or GRMZM2G051491 or GRMZM2G047613 or GRMZM2G461666 or GRMZM2G047613 or GRMZM2G440003 or GRMZM2G047613 or GRMZM2G060760 or GRMZM2G047613 or GRMZM2G060732 or GRMZM2G047613 or GRMZM2G428987 or GRMZM2G047613 or GRMZM2G126367 or GRMZM2G047613 or GRMZM2G126371 or GRMZM2G047613 or GRMZM2G429101 or GRMZM2G047613 or GRMZM2G022934 or GRMZM2G047613 or GRMZM2G051491 or GRMZM2G461666 or GRMZM2G440003 or GRMZM2G461666 or GRMZM2G060760 or GRMZM2G461666 or GRMZM2G060732 or GRMZM2G461666 or GRMZM2G428987 or GRMZM2G461666 or GRMZM2G126367 or GRMZM2G461666 or GRMZM2G126371 or GRMZM2G461666 or GRMZM2G429101 or GRMZM2G461666 or GRMZM2G022934 or GRMZM2G461666 or GRMZM2G051491 or GRMZM2G440003 or GRMZM2G060760 or GRMZM2G440003 or GRMZM2G060732 or GRMZM2G440003 or GRMZM2G428987 or GRMZM2G440003 or GRMZM2G126367 or GRMZM2G440003 or GRMZM2G126371 or GRMZM2G440003 or GRMZM2G429101 or GRMZM2G440003 or GRMZM2G022934 or GRMZM2G440003 or GRMZM2G051491 or GRMZM2G060760 or GRMZM2G060732 or GRMZM2G060760 or GRMZM2G428987 or GRMZM2G060760 or GRMZM2G126367 or GRMZM2G060760 or GRMZM2G126371 or GRMZM2G060760 or GRMZM2G429101 or GRMZM2G060760 or GRMZM2G022934 or GRMZM2G060760 or GRMZM2G051491 or GRMZM2G060732 or GRMZM2G428987 or GRMZM2G060732 or GRMZM2G126367 or GRMZM2G060732 or GRMZM2G126371 or GRMZM2G060732 or GRMZM2G429101 or GRMZM2G060732 or GRMZM2G022934 or GRMZM2G060732 or GRMZM2G051491 or GRMZM2G428987 or GRMZM2G126367 or GRMZM2G428987 or GRMZM2G126371 or GRMZM2G428987 or GRMZM2G429101 or GRMZM2G428987 or GRMZM2G022934 or GRMZM2G428987 or GRMZM2G051491 or GRMZM2G126367 or GRMZM2G126371 or GRMZM2G126367 or GRMZM2G429101 or GRMZM2G126367 or GRMZM2G022934 or GRMZM2G126367 or GRMZM2G051491 or GRMZM2G126371 or GRMZM2G429101 or GRMZM2G126371 or GRMZM2G022934 or GRMZM2G126371 or GRMZM2G051491 or GRMZM2G429101 or GRMZM2G022934 or GRMZM2G429101 or GRMZM2G051491 or GRMZM2G022934 or GRMZM2G051491